KBase model GCF_000009045.1: D-Alanine metabolism
Organism: Bacillus subtilis subsp. subtilis str. 168
3 reactions and 3 genes.
The model file names no subsystems; reactions are grouped by the subsystem or pathway that their identifiers have in BiGG, VMH, KEGG or MetaCyc, so a group may be only a fragment of its pathway.

- L-Alanine ⇌ D-Alanine in the cytosol. alanine racemase (EC 5.1.1.1), encoded by alrA and alrB.
- 2-Oxoglutarate + D-Alanine ⇌ Pyruvate + D-Glutamate in the cytosol. D-Alanine:2-oxoglutarate aminotransferase (EC 2.6.1.21), encoded by dat.
- ATP + 2 D-Alanine → ADP + Phosphate + H+ + Ala-Ala in the cytosol. D-AlanineD-Alanine ligase (ADP-forming) (EC 6.3.2.4), no gene assigned.

Genes: dat, alrA, alrB